Lactobacillus farciminis KCTC 3681 (Tjmoutinho/Lactobacillus): Exchange and demand reactions
Organism: Companilactobacillus farciminis KCTC 3681 = DSM 20184
92 reactions.

Boundary reactions, extracellular, both ways: H+; L-methionine R-oxide; Pb; L-alanylglycine; ala-L-Thr-L; PPi; ala-L-glu-L; Salicin; Cd2+; GLUM; D-Fructose; Glycerol-3-phosphate; H2O; L-Glutamate; Na+; Cu2+; D-Mannitol; Cys-Gly; NH3; L-Arginine; Ornithine; Maltose; Glycerol; Gly-Met; Phosphate; L-Methionine; Zn2+; ala-L-asp-L; Sucrose; Dulcose; Gly-Phe; Xylose; D-Methionine; N-Acetyl-D-glucosamine; Butyro-betaine; Gly-Cys; Ursin; LACT; XAN; Gly-Gln; Allantoin; Sorbitol; Cytosine; Mg; D-Mannose; Thiamin; L-Lactate; L-Lysine; BET; Gly-Tyr; fe3; Mn2+; Co2+; ARSENOBETAINE; L-Methionine S-oxide; Hg2+; Ala-Leu; gly-asp-L; D-Glucose; TRHL; HYXN; crotonobetaine; gly-pro-L; Gly-Leu; O2; gly-glu-L; Ala-Gln; Uracil; met-L-ala-L; gly-asn-L; K+; Ala-His; CELB; CO2; Menaquinone 7; Cl-; Heme; L-Valine; L-Tryptophan; dGTP; NADP; Riboflavin; Spermidine; Sulfate; L-Isoleucine; GTP; Adenosine; Ca2+; ocdca; Folate; CoA.

Boundary reactions, cytosol, both ways: Biomass.